One subsystem of 1496.6003.PATRIC.KEGGprot.bhi (csbl/cdifficile_diet_interactions), a genome-scale metabolic model of an organism or community that the file does not name: 14 reactions and 13 genes.
The model file names no subsystems; reactions are grouped by the subsystem or pathway that their identifiers have in BiGG, VMH, KEGG or MetaCyc, so a group may be only a fragment of its pathway.
The model names genes by KEGG entries, such as ahg:AHOG_18560. These are probably homologs, not this organism's own genes.

1. CoA:apo-[acyl-carrier-protein] pantetheinephosphotransferase, EC 2.7.8.-, 2.7.8.7
   apo-ACP + CoA <-> Adenosine 3-5-bisphosphate + ACP  (cytosol)
   Genes: ahg:AHOG_18560 or cdf:CD630_34660

2. Acetolactate Synthase, EC 2.2.1.6
   2 Pyruvate + H+ -> CO2 + ALCTT  (cytosol)
   Genes: cdf:CD630_15660

3. 2,3-Dihydroxy-3-Methylbutanoate:Nadp+ Oxidoreductase (Isomerizing), EC 1.1.1.86
   NADPH + H+ + ALCTT <-> NADP + 2,3-Dihydroxy-isovalerate  (cytosol)
   Genes: cdf:CD630_15650

4. 2,3-Dihydroxy-3-methylbutanoate hydro-lyase, EC 4.2.1.9
   2,3-Dihydroxy-isovalerate -> 3-Methyl-2-oxobutanoate + H2O  (cytosol)
   Genes: cdf:CD630_20140

5. 3-CH3-2-OXOBUTANOATE-OH-CH3-XFER-RXN, EC 2.1.2.11
   H2O + 3-Methyl-2-oxobutanoate + 5-10-Methylenetetrahydrofolate <-> 2-Dehydropantoate + Tetrahydrofolate  (cytosol)
   Genes: cdf:CD630_15130

6. (R)-Pantoate:NADP+ 2-oxidoreductase, EC 1.1.1.169
   Pantoate + NADP <-> NADPH + H+ + 2-Dehydropantoate  (cytosol)
   Genes: cdf:CD630_01880

7. ATP:pantothenate 4'-phosphotransferase, EC 2.7.1.33, 2.7.1.34
   Pantetheine + ATP <-> Phosphopantetheine + ADP + H+  (cytosol)
   Genes: cdf:CD630_35550

8. Pantetheine-Phosphate Adenylyltransferase, EC 2.7.7.3
   ATP + Phosphopantetheine -> PPi + Dephospho-CoA  (cytosol)
   Genes: cdf:CD630_25580

9. Dephospho-Coa Kinase, EC 2.7.1.24
   ATP + Dephospho-CoA -> ADP + CoA + H+  (cytosol)
   Genes: nsr:NS506_03593 or cdf:CD630_11290

10. ATP:pantothenate 4'-phosphotransferase, EC 2.7.1.33
   N-Pantothenoylcysteine + ATP <-> ADP + H+ + (R)-4'-Phosphopantothenoyl-L-cysteine  (cytosol)
   Genes: cdf:CD630_35550

11. N-[(R)-4'-Phosphopantothenoyl]-L-cysteine carboxy-lyase, EC 4.1.1.36
   (R)-4'-Phosphopantothenoyl-L-cysteine + H+ -> Phosphopantetheine + CO2  (cytosol)
   Genes: gac:GACE_1883 or cdf:CD630_25870

12. ATP:pantothenate 4-phosphotransferase
   H2O [cytosol] + ATP [cytosol] + PAN [extracellular] -> ADP [cytosol] + Phosphate [cytosol] + H+ [cytosol] + PAN [cytosol]

13. ATP:pantothenate 4'-phosphotransferase, EC 2.7.1.33
   ATP + PAN <-> ADP + H+ + 4-phosphopantothenate  (cytosol)
   Genes: cdf:CD630_35550

14. (R)-4'-Phosphopantothenate:L-Cysteine Ligase, EC 6.3.2.5
   4-phosphopantothenate + CTP + L-Cysteine -> PPi + CMP + 2 H+ + (R)-4'-Phosphopantothenoyl-L-cysteine  (cytosol)
   Genes: gac:GACE_1883 or cdf:CD630_25870

Subsystem: Pantothenate and CoA biosynthesis